AGORA2 Enterococcus faecalis B2864: Phenylalanine metabolism
Organism: Enterococcus faecalis B2864
11 reactions and 14 genes.

1. 3-deoxy-D-arabino-heptulosonate 7-phosphate synthetase (DDPA), EC 4.1.2.15
   D-Erythrose 4-phosphate + H2O + Phosphoenolpyruvate => 2-Dehydro-3-deoxy-D-arabino-heptonate 7-phosphate + phosphate  (cytosol)
   Genes: SOQ_RS12390 and unknown genes
   MetaNetX MNXR1486

2. 3-dehydroquinate synthase (DHQS), EC 4.2.3.4
   2-Dehydro-3-deoxy-D-arabino-heptonate 7-phosphate => 3-Dehydroquinate + phosphate  (cytosol)
   Genes: SOQ_RS12395
   MetaNetX MNXR1594

3. 3-dehydroquinate dehydratase, irreversible (DHQTi), EC 4.2.1.10
   3-Dehydroquinate => 3-Dehydroshikimate + H2O  (cytosol)
   Genes: SOQ_RS13190
   MetaNetX MNXR55233

4. shikimate dehydrogenase (SHK3Dr), EC 1.1.1.25
   3-Dehydroshikimate + H+ + NADPH <=> NADP+ + Shikimate  (cytosol)
   Genes: SOQ_RS12385
   MetaNetX MNXR55917

5. shikimate kinase (SHKK), EC 2.7.1.71
   ATP + Shikimate => ADP + H+ + Shikimate 5-phosphate  (cytosol)
   Genes: 1157392.3.1512_1.peg
   MetaNetX MNXR4842

6. 3-phosphoshikimate 1-carboxyvinyltransferase (PSCVT), EC 2.5.1.19
   Phosphoenolpyruvate + Shikimate 5-phosphate <=> 5-O-(1-Carboxyvinyl)-3-phosphoshikimate + phosphate  (cytosol)
   Genes: 1157392.3.1511.peg
   MetaNetX MNXR4464

7. chorismate synthase (CHORS), EC 4.2.3.5
   5-O-(1-Carboxyvinyl)-3-phosphoshikimate => chorismate + phosphate  (cytosol)
   Genes: 1157392.3.1509.peg
   MetaNetX MNXR1160

8. chorismate mutase (CHORM), EC 5.4.99.5
   chorismate => Prephenate  (cytosol)
   Genes: 1157392.3.1030_10.peg or 1157392.3.241_10.peg or 1157392.3.2804_10.peg
   MetaNetX MNXR1159

9. L-arogenate:2-oxoglutarate aminotransferase (LARGNAT), EC 2.6.1.57
   L-Arogenate + Oxaloacetate <=> L-aspartate + Prephenate  (cytosol)
   Genes: 1157392.3.157_21.peg or 1157392.3.2220_21.peg or 1157392.3.863_21.peg
   MetaNetX MNXR8691

10. prephenate dehydratase (PPNDH), EC 4.2.1.51
   H+ + Prephenate => CO2 + H2O + keto-phenylpyruvate  (cytosol)
   Genes: 1157392.3.1513_13.peg
   MetaNetX MNXR4404

11. Phenylalanine Transaminase (PHETA1), EC 2.6.1.1, 2.6.1.42, 2.6.1.5, 2.6.1.57, 2.6.1.58, 2.6.1.9
   2-Oxoglutarate + L-phenylalanine <=> L-glutamate + keto-phenylpyruvate  (cytosol)
   Genes: 1157392.3.157_21.peg or 1157392.3.2220_21.peg or 1157392.3.863_21.peg
   Rhea 25155; KEGG R00694; MetaNetX MNXR102631